A KEGG organism pathway
Organism: Neisseria meningitidis 053442 (serogroup C) (Prokaryotes > Bacteria > Betaproteobacteria > Neisseria)
Projected from a reference pathway through KEGG orthologs, so not all of it need apply to this organism.

Genes
ligA (NMCC_0619): DNA ligase [K01972; EC 6.5.1.2]
polA (NMCC_0231): DNA polymerase I [K02335; EC 2.7.7.7]
uvrD (NMCC_1912): DNA helicase II [K03657; EC 5.6.2.4]
uvrA (NMCC_0906): excinuclease ABC subunit A [K03701]
uvrB (NMCC_1244): excinuclease ABC subunit B [K03702]
uvrC (NMCC_1241): excinuclease ABC subunit C [K03703]
mfd (NMCC_1194): transcription-repair coupling factor [K03723; EC 5.6.2.4]

The pathway described above: Nucleotide excision repair - Neisseria meningitidis 053442 (serogroup C)
KEGG pathway nmn03420
Class: Genetic Information Processing > Replication and repair
